487215.4 (emmamglass/Bacterial_Pathogens_GENRE_Database): One carbon pool by folate
Organism: Streptococcus pyogenes Alab49
15 reactions and 11 genes.
The model file names no subsystems; reactions are grouped by the subsystem or pathway that their identifiers have in BiGG, VMH, KEGG or MetaCyc, so a group may be only a fragment of its pathway.
The model names genes by KEGG entries, such as acf:AciM339_1462. These are probably homologs, not this organism's own genes.

- L-Glutamate + 5-Formyltetrahydrofolate → Tetrahydrofolate + N-Formyl-L-glutamate + H+ in the cytosol. 5-Formyltetrahydrofolate:L-glutamate N-formiminotransferase (EC 2.1.2.5), encoded by acf:AciM339_1462 or stz:SPYALAB49_001753.
- Formate + ATP + Tetrahydrofolate ⇌ 10-Formyltetrahydrofolate + ADP + Phosphate in the cytosol. Formate--Tetrahydrofolate Ligase (EC 6.3.4.3), encoded by stz:SPYALAB49_001755 or stz:SPYALAB49_000918.
- L-Methionyl-tRNA + 10-Formyltetrahydrofolate ⇌ N-Formylmethionyl-tRNA + H+ + Tetrahydrofolate in the cytosol. 10-Formyltetrahydrofolate:L-methionyl-tRNA N-formyltransferase (EC 2.1.2.9), encoded by eat:EAT1b_2867 or esi:Exig_1926 or spy:SPy_1628.
- N-Formyl-GAR + 2 H+ + Tetrahydrofolate ⇌ H2O + 5-10-Methenyltetrahydrofolate + GAR in the cytosol. N2-Formyl-N1-(5-phospho-D-ribosyl)glycinamide formyltransferase (EC 2.1.2.2), encoded by spm:spyM18_0029.
- 5-Formiminotetrahydrofolate + 2 H+ ⇌ 5-10-Methenyltetrahydrofolate + NH3 in the cytosol. 5-Formiminotetrahydrofolate ammonia-lyase (cyclizing) (EC 4.3.1.4), encoded by acf:AciM339_1462.
- H+ + 10-Formyltetrahydrofolate ⇌ H2O + 5-10-Methenyltetrahydrofolate in the cytosol. Methenyltetrahydrofolate Cyclohydrolase (EC 3.5.4.9), encoded by spg:SpyM3_1157.
- NADPH + 5-10-Methenyltetrahydrofolate ⇌ NADP + 5-10-Methylenetetrahydrofolate in the cytosol. Methylenetetrahydrofolate Dehydrogenase (Nadp+) (EC 1.5.1.5), encoded by spg:SpyM3_1157.
- 2 Reducedferredoxin + 2 H+ + 5-10-Methylenetetrahydrofolate ⇌ 2 Oxidizedferredoxin + 5-Methyltetrahydrofolate in the cytosol. 5-methyltetrahydrofolate:ferredoxin oxidoreductase (EC 1.5.7.1), no gene assigned.
- Folate + 2 NADPH + 2 H+ ⇌ 2 NADP + Tetrahydrofolate in the cytosol. 5,6,7,8-Tetrahydrofolate:Nadp+ Oxidoreductase (EC 1.5.1.3), encoded by stz:SPYALAB49_000715.
- NADP + Tetrahydrofolate ⇌ NADPH + H+ + Dihydrofolate in the cytosol. 5,6,7,8-tetrahydrofolate:NADP+ oxidoreductase (EC 1.5.1.3), encoded by stz:SPYALAB49_000715.
- NAD + Dihydrofolate ⇌ NADH + H+ + Folate in the cytosol. Dihydrofolate:NAD+ oxidoreductase (EC 1.5.1.3), encoded by stz:SPYALAB49_000715.
- 2 NAD + Tetrahydrofolate ⇌ 2 NADH + 2 H+ + Folate in the cytosol. 5,6,7,8-Tetrahydrofolate:NAD+ oxidoreductase (EC 1.5.1.3), encoded by stz:SPYALAB49_000715.
- NADP + Dihydrofolate ⇌ NADPH + H+ + Folate in the cytosol. Dihydrofolate:NADP+ oxidoreductase (EC 1.5.1.3), encoded by stz:SPYALAB49_000715.
- NADH + H+ + Dihydrofolate ⇌ NAD + Tetrahydrofolate in the cytosol. 5,6,7,8-Tetrahydrofolate:NAD+ oxidoreductase (EC 1.5.1.3), encoded by stz:SPYALAB49_000715.
- ATP + 5-Formyltetrahydrofolate → ADP + Phosphate + 5-10-Methenyltetrahydrofolate in the cytosol. 5-Formyltetrahydrofolate Cyclo-Ligase (EC 6.3.3.2), encoded by rum:CK1_06990.

Genes: acf:AciM339_1462, stz:SPYALAB49_001753, stz:SPYALAB49_001755, stz:SPYALAB49_000918, eat:EAT1b_2867, esi:Exig_1926, spy:SPy_1628, spm:spyM18_0029, spg:SpyM3_1157, rum:CK1_06990, stz:SPYALAB49_000715